Vitamin B6 metabolism - Streptococcus pneumoniae AP200 (serotype 11A)
KEGG pathway snp00750
Organism: Streptococcus pneumoniae AP200 (serotype 11A) (Prokaryotes > Bacteria > Bacilli > Streptococcus)
Projected from a reference pathway through KEGG orthologs, so not all of it need apply to this organism.
Class: Metabolism > Metabolism of cofactors and vitamins

Reactions:
D-Ribose 5-phosphate + D-Glyceraldehyde 3-phosphate + L-Glutamine => Pyridoxal phosphate. D-Ribose 5-phosphate + D-Glyceraldehyde 3-phosphate + L-Glutamine <=> Pyridoxal phosphate + L-Glutamate + 3 H2O + Orthophosphate (R10089, EC 4.3.3.6). Catalysed by pyridoxal 5'-phosphate synthase pdxS subunit: SPAP_1496; pyridoxal 5'-phosphate synthase pdxT subunit: SPAP_1495.
O-Phospho-4-hydroxy-L-threonine => 4-Hydroxy-L-threonine. O-Phospho-4-hydroxy-L-threonine + H2O <=> 4-Hydroxy-L-threonine + Orthophosphate (R05086, EC 4.2.3.1). Catalysed by threonine synthase: SPAP_2092.
Pyridoxal => Pyridoxal phosphate. ATP + Pyridoxal <=> ADP + Pyridoxal phosphate (R00174, EC 2.7.1.35). Catalysed by pyridoxine kinase: SPAP_1618.
Pyridoxine => Pyridoxine phosphate. ATP + Pyridoxine <=> ADP + Pyridoxine phosphate (R01909, EC 2.7.1.35). Catalysed by pyridoxine kinase: SPAP_1618.
Pyridoxamine => Pyridoxamine phosphate. ATP + Pyridoxamine <=> ADP + Pyridoxamine phosphate (R02493, EC 2.7.1.35). Catalysed by pyridoxine kinase: SPAP_1618.

Modules complete in this genome:
Pyridoxal phosphate biosynthesis, R5P + glyceraldehyde-3P + glutamine => pyridoxal-P (M00916)
